AGORA2 Bacteroides ovatus SD CMC 3f: Aminosugar metabolism
Organism: Bacteroides ovatus SD CMC 3f
18 reactions and 37 genes.

1. N-acetylgalactosamine kinase (6-phosphate) (ACGALK3), EC 2.7.1.157
   N-acetyl-D-galactosamine + ATP → N-Acetyl-D-galactosamine 6-phosphate + ADP + H+  (cytosol)

2. N-acetylgalactosamine-6-phosphate amidohydrolase (AGDC2), EC 3.5.1.25
   N-Acetyl-D-galactosamine 6-phosphate + H2O → Acetate + D-galactosamine-6-phosphate  (cytosol)

3. Galactosamine-6-phosphate deaminase (GALAM6PDA)
   D-galactosamine-6-phosphate + H2O → Ammonium + D-Tagatose 6-phosphate  (cytosol)

4. Hexosaminidase (AHEXASE3), EC 3.2.1.52
   N,N-diacetylchitobiose + H2O ⇌ 2 N-acetyl-D-glucosamine  (cytosol)
   Genes: (702443.3.peg.1159 and 702443.3.peg.1160 and 702443.3.peg.4759) or 702443.3.peg.2371 or (702443.3.peg.2619 and 702443.3.peg.2620) or 702443.3.peg.3221 or 702443.3.peg.3235 or 702443.3.peg.4196 or 702443.3.peg.4730 or 702443.3.peg.4858 or 702443.3.peg.4966 or 702443.3.peg.992
   MetaNetX MNXR5635

5. N-Acetylglucosamine 2-Epimerase (ACGAM2E), EC 5.1.3.8
   N-acetyl-D-glucosamine ⇌ N-acetyl-D-mannosamine  (cytosol)
   Genes: 702443.3.peg.719 or 702443.3.peg.744
   KEGG R01207; MetaNetX MNXR95247

6. UDP-N-acetyl-D-glucosamine 2-epimerase (Hydrolysis) (UAG2EMA), EC 3.2.1.183, 5.1.3.14, 5.1.3.7
   H2O + UDP-N-acetyl-alpha-D-glucosamine(2-) ⇌ N-acetyl-D-mannosamine + H+ + UDP  (cytosol)
   Genes: 702443.3.peg.1695 or 702443.3.peg.4369
   KEGG R00414; MetaNetX MNXR105025

7. N-Acetylglucosamine Kinase (ACGAMK), EC 2.7.1.59
   N-acetyl-D-glucosamine + ATP → N-acetyl-D-glucosamine 6-phosphate(2-) + ADP + H+  (cytosol)
   Rhea 17420; KEGG R01201; MetaNetX MNXR95249

8. N-Acetylglucosamine-6-Phosphate Deacetylase (AGDC), EC 3.5.1.25
   N-acetyl-D-glucosamine 6-phosphate(2-) + H2O → Acetate + D-Glucosamine 6-phosphate  (cytosol)
   Genes: 702443.3.peg.2084 or (702443.3.peg.2579 and 702443.3.peg.2580)
   Rhea 22939; KEGG R02059; MetaNetX MNXR95528

9. Glucosamine-6-Phosphate Deaminase (G6PDA), EC 3.5.99.6
   D-Glucosamine 6-phosphate + H2O → D-Fructose 6-phosphate + Ammonium  (cytosol)
   Genes: 702443.3.peg.1903 or 702443.3.peg.2083 or 702443.3.peg.4919
   Rhea 12175; KEGG R00765; MetaNetX MNXR99905

10. Glutamine-Fructose-6-Phosphate Transaminase (GF6PTA), EC 2.6.1.16
   D-Fructose 6-phosphate + L-glutamine → D-Glucosamine 6-phosphate + L-glutamate  (cytosol)
   Genes: 702443.3.peg.1762
   MetaNetX MNXR100107

11. CDPglucose 4,6-hydro-lyase (CDPGHL), EC 4.2.1.45
   CDPglucose → CDP-4-dehydro-6-deoxy-D-glucose + H2O  (cytosol)
   Genes: 702443.3.peg.1622
   MetaNetX MNXR15051

12. Hexokinase (D-Glucosamine:ATP) (HEX10), EC 2.7.1.1, 2.7.1.8
   ATP + D-Glucosamine → ADP + D-Glucosamine 6-phosphate + H+  (cytosol)
   Rhea 10951; KEGG R01961; MetaNetX MNXR100613

13. UDP-N-Acetylglucosamine Diphosphorylase (UAGDP), EC 2.7.7.23
   N-Acetyl-D-glucosamine 1-phosphate + H+ + UTP → Diphosphate + UDP-N-acetyl-alpha-D-glucosamine(2-)  (cytosol)
   Genes: 702443.3.peg.4714
   MetaNetX MNXR105033

14. UDP-N-acetylglucosamine 2-epimerase (UAG2E), EC 5.1.3.14
   UDP-N-acetyl-alpha-D-glucosamine(2-) ⇌ UDP-N-acetyl-D-mannosamine  (cytosol)
   Genes: 702443.3.peg.1695 or 702443.3.peg.4369
   MetaNetX MNXR55976

15. UDP-N-Acetylglucosamine 4-Epimerase (UAG4E), EC 5.1.3.7
   UDP-N-acetyl-alpha-D-glucosamine(2-) ⇌ UDP-N-acetyl-D-galactosamine(2-)  (cytosol)
   Genes: 702443.3.peg.1270 or 702443.3.peg.1623 or (702443.3.peg.1663 and 702443.3.peg.4326) or 702443.3.peg.1684 or (702443.3.peg.1739 and 702443.3.peg.1740)
   MetaNetX MNXR55978

16. UDP-N-acetylglucosamine acyltransferase (UAGAAT), EC 2.3.1.129
   (R)-3-Hydroxytetradecanoyl-[acyl-carrier protein] + UDP-N-acetyl-alpha-D-glucosamine(2-) ⇌ acyl carrier protein + UDP-3-O-(3-hydroxytetradecanoyl)-N-acetylglucosamine  (cytosol)
   Genes: 702443.3.peg.2952 or 702443.3.peg.875
   MetaNetX MNXR38095

17. UDP-N-acetylglucosamine 1-carboxyvinyltransferase (EC 2.5.1.7) (UAGCVT_r)
   Phosphoenolpyruvate + UDP-N-acetyl-alpha-D-glucosamine(2-) ⇌ phosphate + UDP-N-acetyl-3-O-(1-carboxyvinyl)-D-glucosamine  (cytosol)
   Genes: 702443.3.peg.1363
   MetaNetX MNXR55980

18. UDPgalactopyranose mutase (UDPGALM), EC 5.4.99.9
   UDP-D-galactose(2-) → UDP-D-galacto-1,4-furanose  (cytosol)
   Genes: 702443.3.peg.1624
   MetaNetX MNXR55999